One subsystem of 166488Maize_C4GEM_vs1.0 (rtsantos3/RiceMM), a genome-scale metabolic model of an organism or community that the file does not name: 7 reactions.
The model file names no subsystems; reactions are grouped by the subsystem or pathway that their identifiers have in BiGG, VMH, KEGG or MetaCyc, so a group may be only a fragment of its pathway.

- L-Galactono-1,4-lactone + 2 Ferricytochrome c => Ascorbate_c + 2 Ferrocytochrome c in the cytosol . L-galactono-1,4-lactone dehydrogenase, putative, no gene assigned.
- NADH_x [peroxisome ] + 2 Monodehydroascorbate_c [cytosol ] + H+_x [peroxisome ] <=> NAD+_x [peroxisome ] + 2 Ascorbate_c [cytosol ]. monodehydroascorbate reductase, putative, no gene assigned.
- Ascorbate_c [cytosol ] + H2O2_x [peroxisome ] => L-Dehydroascorbate_c [cytosol ] + 2 H2O_x [peroxisome ]. L-ascorbate peroxidase 1, cytosolic (APX1), no gene assigned.
- Oxygen_c + 2 Ascorbate_c => 2 L-Dehydroascorbate_c + 2 H2O_c in the cytosol . multi-copper oxidase type I family protein, no gene assigned.
- D-Glucuronolactone + NAD+ + 2 H2O_c <=> D-Glucarate + NADH + H+_c in the cytosol . aldehyde dehydrogenase, mitochondrial (ALDH3), no gene assigned.
- NAD+ + 2 Ascorbate_c <=> NADH + 2 Monodehydroascorbate_c + H+_c in the cytosol . monodehydroascorbate reductase, putative (mitochondrial), no gene assigned.
- Ascorbate_c + 2 Ferricytochrome c => L-Dehydroascorbate_c + 2 Ferrocytochrome c + 2 H+_c in the cytosol . ATGLDH (L-GALACTONO-1,4-LACTONE DEHYDOROGENASE); FAD binding / catalytic/ oxidoreductase, no gene assigned.

Subsystem: Ascorbate and aldarate metabolism